AGORA 1.03 Megamonas hypermegale ART12/1: Urea cycle
Organism: Megamonas hypermegale ART12/1
7 reactions and 7 genes.

- Acetyl-CoA + L-glutamate(1-) -> N-acetyl-L-glutamate(2-) + CoA + H+ in the cytosol. N-acetylglutamate synthase (EC 2.3.1.1), encoded by (657316.3.peg.1010 and 657316.3.peg.1011) or 657316.3.peg.1960.
- 2-acetamido-5-oxopentanoate + NADP+ + phosphate <-> N-acetyl-L-gamma-glutamyl phosphate(3-) + H+ + NADPH in the cytosol. N-acetyl-g-glutamyl-phosphate reductase (EC 1.2.1.38), encoded by 657316.3.peg.1959.
- L-argininium(1+) + H2O -> Ornithine + Urea in the cytosol. Arginase (EC 3.5.3.1), no gene assigned.
- Carbamoyl phosphate + Ornithine <-> L-citrulline + H+ + phosphate in the cytosol. ornithine carbamoyltransferase (EC 2.1.3.3), encoded by 657316.3.peg.1964.
- H+ + Ornithine -> CO2 + Putrescine in the cytosol. Ornithine Decarboxylase (EC 4.1.1.17), encoded by 657316.3.peg.1771.
- S-Adenosylmethioninamine + Putrescine -> 5-Methylthioadenosine + H+ + Spermidine in the cytosol. Spermidine Synthase (EC 2.5.1.16), encoded by 657316.3.peg.1425.
- L-Glutamate 5-semialdehyde -> 1-Pyrroline-5-carboxylate + H2O + H+ in the cytosol. L-Glutamate 5-Semialdehyde Dehydratase (Spontaneous), no gene assigned.